CoA synthesis in Lachnobacterium bovis DSM 14045
Subsystem of AGORA2 Lachnobacterium bovis DSM 14045, a genome-scale metabolic model of Lachnobacterium bovis DSM 14045, version 2.01. It holds 10 reactions and 7 genes.
Reactions are grouped by the subsystem they have in other AGORA2 strains.

1. acyl-carrier protein synthase, EC 2.7.8.7
   apoprotein + CoA -> acyl carrier protein + H+ + adenosine 3,5-bismonophosphate(4-)  (cytoplasm)

2. 3-methyl-2-oxobutanoate hydroxymethyltransferase, EC 2.1.2.11
   3-methyl-2-oxobutanoate + H2O + 5,10-Methylenetetrahydrofolate -> 2-Dehydropantoate + 5,6,7,8-Tetrahydrofolate  (cytoplasm)
   Genes: BLV79_RS03805

3. 2 dehydropantoate 2 reductase, EC 1.1.1.169
   2-Dehydropantoate + H+ + NADPH <-> NADP+ + (R)-Pantoate  (cytoplasm)
   Genes: BLV79_RS01115

4. pantothenate synthase, EC 6.3.2.1
   beta-alanine + ATP + (R)-Pantoate -> AMP + H+ + (R)-Pantothenate + Diphosphate  (cytoplasm)
   Genes: BLV79_RS03810

5. Pantothenate Kinase, EC 2.7.1.33
   ATP + (R)-Pantothenate -> D-4-Phosphopantothenate + ADP + H+  (cytoplasm)
   Genes: BLV79_RS07960

6. Phosphopantothenate-Cysteine Ligase, EC 6.3.2.-, 6.3.2.5
   D-4-Phosphopantothenate + ATP + L-cysteine -> N-((R)-4-Phosphopantothenoyl)-L-cysteine + AMP + H+ + Diphosphate  (cytoplasm)
   Genes: BLV79_RS04105

7. Phosphopantothenoylcysteine Decarboxylase, EC 4.1.1.36
   N-((R)-4-Phosphopantothenoyl)-L-cysteine + H+ -> CO2 + Pantetheine 4-phosphate  (cytoplasm)
   Genes: BLV79_RS04105 and BLV79_RS04105

8. Phosphopantetheine Adenylyltransferase (Ec 2.7.7.3)
   ATP + H+ + Pantetheine 4-phosphate -> Dephospho-CoA + Diphosphate  (cytoplasm)
   Genes: BLV79_RS01435

9. Dephospho Coenzyme A Kinase, EC 2.7.1.24
   ATP + Dephospho-CoA -> ADP + CoA + H+  (cytoplasm)
   Genes: BLV79_RS10105

10. (R)-4-Phosphopantothenate:L-Cysteine Ligase Ec:6.3.2.5
   D-4-Phosphopantothenate + CTP + L-cysteine -> N-((R)-4-Phosphopantothenoyl)-L-cysteine + CMP + H+ + Diphosphate  (cytoplasm)
   Genes: BLV79_RS04105

Genes: BLV79_RS10105, BLV79_RS01115, BLV79_RS03805, BLV79_RS03810, BLV79_RS07960, BLV79_RS04105, BLV79_RS01435